Phenylalanine metabolism, Caprolactam degradation in an organism or community that the file does not name
Subsystem of Automatically generated from KEGG database (eljungqvist/eciGEL), a genome-scale metabolic model of an organism or community that the file does not name. It holds 8 reactions and 3 genes.

1. (S)-3-hydroxyacyl-CoA:NAD+ oxidoreductase, EC 1.1.1.35, 1.1.1.157
   NAD+ + (3S)-3-Hydroxyadipyl-CoA + 0.0340817 prot_AKU26653.1 → NADH + H+ + 3-Oxoadipyl-CoA  (cytosol)
   Genes: IB49_09530
   Note: Included by getKEGGModelForOrganism (using HMMs)

2. (S)-3-hydroxyacyl-CoA:NAD+ oxidoreductase (reversible), EC 1.1.1.35, 1.1.1.157
   NADH + H+ + 3-Oxoadipyl-CoA + 0.178284 prot_AKU26653.1 → NAD+ + (3S)-3-Hydroxyadipyl-CoA  (cytosol)
   Genes: IB49_09530
   Note: Included by getKEGGModelForOrganism (using HMMs)

3. (S)-3-hydroxyacyl-CoA:NAD+ oxidoreductase, EC 1.1.1.35, 1.1.1.157
   NAD+ + (3S)-3-Hydroxyadipyl-CoA + 0.484012 prot_AKU27055.1 → NADH + H+ + 3-Oxoadipyl-CoA  (cytosol)
   Genes: IB49_12160
   Note: Included by getKEGGModelForOrganism (using HMMs)

4. (S)-3-hydroxyacyl-CoA:NAD+ oxidoreductase (reversible), EC 1.1.1.35, 1.1.1.157
   NADH + H+ + 3-Oxoadipyl-CoA + 0.372645 prot_AKU27055.1 → NAD+ + (3S)-3-Hydroxyadipyl-CoA  (cytosol)
   Genes: IB49_12160
   Note: Included by getKEGGModelForOrganism (using HMMs)

5. (3S)-3-hydroxyacyl-CoA hydro-lyase (reversible), EC 4.2.1.17
   (3S)-3-Hydroxyadipyl-CoA + 0.00705967 prot_AKU26653.1 → H2O + 5-Carboxy-2-pentenoyl-CoA  (cytosol)
   Genes: IB49_09530
   Note: Included by getKEGGModelForOrganism (using HMMs)

6. (3S)-3-hydroxyacyl-CoA hydro-lyase, EC 4.2.1.17
   H2O + 5-Carboxy-2-pentenoyl-CoA + 0.034538 prot_AKU26653.1 → (3S)-3-Hydroxyadipyl-CoA  (cytosol)
   Genes: IB49_09530
   Note: Included by getKEGGModelForOrganism (using HMMs)

7. (3S)-3-hydroxyacyl-CoA hydro-lyase (reversible), EC 4.2.1.17
   (3S)-3-Hydroxyadipyl-CoA + 0.920539 prot_AKU25987.1 → H2O + 5-Carboxy-2-pentenoyl-CoA  (cytosol)
   Genes: IB49_05315
   Note: Included by getKEGGModelForOrganism (using HMMs)

8. (3S)-3-hydroxyacyl-CoA hydro-lyase, EC 4.2.1.17
   H2O + 5-Carboxy-2-pentenoyl-CoA + 0.809905 prot_AKU25987.1 → (3S)-3-Hydroxyadipyl-CoA  (cytosol)
   Genes: IB49_05315
   Note: Included by getKEGGModelForOrganism (using HMMs)